Gut microbiome atlas model msp_0008: Chloroalkane and chloroalkene degradation
Organism: Bacteroides intestinalis (metagenomic species pangenome msp_0008)
6 reactions.
The model file names no subsystems; reactions are grouped by the subsystem or pathway that their identifiers have in BiGG, VMH, KEGG or MetaCyc, so a group may be only a fragment of its pathway.

1. Chloroacetaldehyde:NAD+ oxidoreductase (rxn03598), EC 1.2.1.3
   H2O + NAD + 2-Chloroethanal -> NADH + 2 H+ + Chloroacetic acid  (cytosol)

2. rxn06926, EC 1.18.6.1
   H2O + ATP + H+ + Ethyne + Reducedferredoxin <-> ADP + Phosphate + Ethylene + Oxidizedferredoxin  (cytosol)

3. trans-3-Chloro-2-propene-1-ol:NAD+ oxidoreductase (rxn14054), EC 1.1.1.1
   NAD + trans-3-Chloro-2-propene-1-ol <-> NADH + H+ + 3-Chloroallyl aldehyde  (cytosol)

4. rxn03552, EC 1.2.1.3
   H2O + 3-Chloroallyl aldehyde -> 3 H+ + trans-3-Chloroacrylic acid  (cytosol)

5. cis-3-Chloro-2-propene-1-ol:NAD+ oxidoreductase (rxn14089), EC 1.1.1.1
   NAD + cis-3-Chloro-2-propene-1-ol <-> NADH + H+ + cis-3-Chloroallyl aldehyde  (cytosol)

6. rxn06890, EC 1.2.1.3
   H2O + cis-3-Chloroallyl aldehyde -> 3 H+ + cis-3-Chloroacrylic acid  (cytosol)